A KEGG organism pathway
Organism: Methylomarinum roseum (Prokaryotes > Bacteria > other Gammaproteobacteria > Methylomarinum) (part 1 of 2)
Projected from a reference pathway through KEGG orthologs, so not all of it need apply to this organism.

Reaction sequence 1
1. L-Glutamate => L-Glutamyl-tRNA(Glu). tRNA(Glu) + L-Glutamate + ATP <=> L-Glutamyl-tRNA(Glu) + Diphosphate + AMP (R05578, EC 6.1.1.17). Catalysed by glutamyl-tRNA synthetase: gltX (Q9L42_018390).
2. L-Glutamyl-tRNA(Glu) => (S)-4-Amino-5-oxopentanoate. L-Glutamyl-tRNA(Glu) + NADPH + H+ <=> (S)-4-Amino-5-oxopentanoate + tRNA(Glu) + NADP+ (R04109, EC 1.2.1.70). Catalysed by glutamyl-tRNA reductase: hemA (Q9L42_001740).
3. (S)-4-Amino-5-oxopentanoate => 5-Aminolevulinate. 5-Aminolevulinate <=> (S)-4-Amino-5-oxopentanoate (R02272, EC 5.4.3.8). Catalysed by glutamate-1-semialdehyde 2,1-aminomutase: hemL (Q9L42_006125).
4. 5-Aminolevulinate => Porphobilinogen. 2 5-Aminolevulinate <=> Porphobilinogen + 2 H2O (R00036, EC 4.2.1.24). Catalysed by porphobilinogen synthase: hemB (Q9L42_007285).
5. Porphobilinogen => Hydroxymethylbilane. 4 Porphobilinogen + H2O <=> Hydroxymethylbilane + 4 Ammonia (R00084, EC 2.5.1.61). Catalysed by hydroxymethylbilane synthase: hemC (Q9L42_007225).
6. Hydroxymethylbilane => Uroporphyrinogen III. Hydroxymethylbilane <=> Uroporphyrinogen III + H2O (R03165, EC 4.2.1.75). Catalysed by uroporphyrinogen-III synthase: Q9L42_007230; uroporphyrinogen III methyltransferase / synthase: Q9L42_007235.
7. Uroporphyrinogen III => Coproporphyrinogen III. Uroporphyrinogen III <=> Coproporphyrinogen III + 4 CO2 (R03197, EC 4.1.1.37). Catalysed by uroporphyrinogen decarboxylase: hemE (Q9L42_006540).
8. Coproporphyrinogen III => Protoporphyrinogen IX. Coproporphyrinogen III + Oxygen <=> Protoporphyrinogen IX + 2 CO2 + 2 H2O (R03220, EC 1.3.3.3). Catalysed by coproporphyrinogen III oxidase: hemF (Q9L42_018010). Alternatively: Coproporphyrinogen III + 2 S-Adenosyl-L-methionine <=> Protoporphyrinogen IX + 2 CO2 + 2 L-Methionine + 2 5'-Deoxyadenosine (R06895, EC 1.3.98.3). Catalysed by oxygen-independent coproporphyrinogen III oxidase: hemN (Q9L42_014045).
9. Protoporphyrinogen IX => Protoporphyrin. Protoporphyrinogen IX + 3 Acceptor <=> Protoporphyrin + 3 Reduced acceptor (R12605, EC 1.3.99.-). Catalysed by protoporphyrinogen IX oxidase: Q9L42_015845, hemJ (Q9L42_019650).
10. Protoporphyrin => Heme. Protoporphyrin + Fe2+ <=> Heme + 2 H+ (R00310, EC 4.98.1.1). Catalysed by protoporphyrin/coproporphyrin ferrochelatase: hemH (Q9L42_015580).

Reaction sequence 2
1. Cob(II)yrinate a,c diamide => Adenosyl cobyrinate a,c diamide. 2 ATP + 2 Cob(II)yrinate a,c diamide + [Reduced NADPH---hemoprotein reductase] <=> 2 Triphosphate + 2 Adenosyl cobyrinate a,c diamide + [Oxidized NADPH---hemoprotein reductase] (R12184, EC 2.5.1.17). Catalysed by cob(I)alamin adenosyltransferase: cobO (Q9L42_018820).
2. Adenosyl cobyrinate a,c diamide => Adenosyl cobyrinate hexaamide. Adenosyl cobyrinate a,c diamide + 4 L-Glutamine + 4 ATP + 4 H2O <=> Adenosyl cobyrinate hexaamide + 4 L-Glutamate + 4 Orthophosphate + 4 ADP (R05225, EC 6.3.5.10). Catalysed by adenosylcobyric acid synthase: Q9L42_002165.
3. Adenosyl cobyrinate hexaamide => Adenosyl cobinamide. ATP + Adenosyl cobyrinate hexaamide + (R)-1-Aminopropan-2-ol <=> ADP + Orthophosphate + Adenosyl cobinamide (R07302, EC 6.3.1.10). Catalysed by cobalamin biosynthesis protein CobC: cobD (Q9L42_002175); adenosylcobinamide-phosphate synthase: cbiB (Q9L42_002170).
4. Adenosyl cobinamide => Adenosyl cobinamide phosphate. Adenosyl cobinamide + ATP <=> Adenosyl cobinamide phosphate + ADP (R05221, EC 2.7.1.156). Catalysed by adenosylcobinamide kinase / adenosylcobinamide-phosphate guanylyltransferase: cobU (Q9L42_002225). Alternatively: Adenosyl cobinamide + GTP <=> Adenosyl cobinamide phosphate + GDP (R06558, EC 2.7.1.156). Catalysed by adenosylcobinamide kinase / adenosylcobinamide-phosphate guanylyltransferase: cobU.
* Alternative to steps 3-4: Adenosyl cobyrinate hexaamide => Adenosyl cobinamide phosphate. Adenosyl cobyrinate hexaamide + D-1-Aminopropan-2-ol O-phosphate + ATP <=> Adenosyl cobinamide phosphate + ADP + Orthophosphate (R06529, EC 6.3.1.10). Catalysed by cobalamin biosynthesis protein CobC: cobD; adenosylcobinamide-phosphate synthase: cbiB.
5. Adenosyl cobinamide phosphate => Adenosine-GDP-cobinamide. Adenosyl cobinamide phosphate + GTP <=> Adenosine-GDP-cobinamide + Diphosphate (R05222, EC 2.7.7.62). Catalysed by adenosylcobinamide kinase / adenosylcobinamide-phosphate guanylyltransferase: cobU.
6. New starting compound: Dimethylbenzimidazole => N1-(5-Phospho-alpha-D-ribosyl)-5,6-dimethylbenzimidazole. Nicotinate D-ribonucleotide + Dimethylbenzimidazole <=> Nicotinate + N1-(5-Phospho-alpha-D-ribosyl)-5,6-dimethylbenzimidazole + H+ (R04148, EC 2.4.2.21). Catalysed by nicotinate-nucleotide--dimethylbenzimidazole phosphoribosyltransferase: cobT (Q9L42_002220).
7. N1-(5-Phospho-alpha-D-ribosyl)-5,6-dimethylbenzimidazole => alpha-Ribazole. N1-(5-Phospho-alpha-D-ribosyl)-5,6-dimethylbenzimidazole + H2O <=> alpha-Ribazole + Orthophosphate (R04594, EC 3.1.3.73). Catalysed by alpha-ribazole phosphatase: cobC (Q9L42_005975).
8. Adenosine-GDP-cobinamide + alpha-Ribazole => Cobamide coenzyme. Cobamide coenzyme + GMP <=> Adenosine-GDP-cobinamide + alpha-Ribazole (R05223, EC 2.7.8.26). Catalysed by adenosylcobinamide-GDP ribazoletransferase: Q9L42_002210.

Reaction sequence 3
1. Malonyl-[acyl-carrier protein] => Malonyl-[acp] methyl ester. S-Adenosyl-L-methionine + Malonyl-[acyl-carrier protein] <=> S-Adenosyl-L-homocysteine + Malonyl-[acp] methyl ester (R09543, EC 2.1.1.197). Catalysed by malonyl-CoA O-methyltransferase: bioC (Q9L42_010360).
2. Malonyl-[acp] methyl ester => 3-Ketoglutaryl-[acp] methyl ester. Malonyl-[acp] methyl ester + Malonyl-[acyl-carrier protein] <=> 3-Ketoglutaryl-[acp] methyl ester + CO2 + Acyl-carrier protein (R10115, EC 2.3.1.179, 2.3.1.41). Catalysed by 3-oxoacyl-[acyl-carrier-protein] synthase I: Q9L42_005745, fabB (Q9L42_012180); 3-oxoacyl-[acyl-carrier-protein] synthase II: Q9L42_005760, fabF (Q9L42_017075).
3. 3-Ketoglutaryl-[acp] methyl ester => 3-Hydroxyglutaryl-[acp] methyl ester. 3-Ketoglutaryl-[acp] methyl ester + NADPH + H+ <=> 3-Hydroxyglutaryl-[acp] methyl ester + NADP+ (R10116, EC 1.1.1.100). Catalysed by 3-oxoacyl-[acyl-carrier protein] reductase: fabG (Q9L42_005755), fabG (Q9L42_017085).
4. 3-Hydroxyglutaryl-[acp] methyl ester => Enoylglutaryl-[acp] methyl ester. 3-Hydroxyglutaryl-[acp] methyl ester <=> Enoylglutaryl-[acp] methyl ester + H2O (R10117, EC 4.2.1.59). Catalysed by 3-hydroxyacyl-[acyl-carrier-protein] dehydratase: fabZ (Q9L42_011335).
5. Enoylglutaryl-[acp] methyl ester => Glutaryl-[acp] methyl ester. Enoylglutaryl-[acp] methyl ester + NADPH + H+ <=> Glutaryl-[acp] methyl ester + NADP+ (R10118, EC 1.3.1.10). Catalysed by enoyl-[acyl-carrier protein] reductase I: Q9L42_007995.
6. Glutaryl-[acp] methyl ester => 3-Ketopimeloyl-[acp] methyl ester. Glutaryl-[acp] methyl ester + Malonyl-[acyl-carrier protein] <=> 3-Ketopimeloyl-[acp] methyl ester + CO2 + Acyl-carrier protein (R10119, EC 2.3.1.179, 2.3.1.41). Catalysed by 3-oxoacyl-[acyl-carrier-protein] synthase I: Q9L42_005745, fabB; 3-oxoacyl-[acyl-carrier-protein] synthase II: Q9L42_005760, fabF.
7. 3-Ketopimeloyl-[acp] methyl ester => 3-Hydroxypimeloyl-[acp] methyl ester. 3-Ketopimeloyl-[acp] methyl ester + NADPH + H+ <=> 3-Hydroxypimeloyl-[acp] methyl ester + NADP+ (R10120, EC 1.1.1.100). Catalysed by 3-oxoacyl-[acyl-carrier protein] reductase: fabG.
8. 3-Hydroxypimeloyl-[acp] methyl ester => Enoylpimeloyl-[acp] methyl ester. 3-Hydroxypimeloyl-[acp] methyl ester <=> Enoylpimeloyl-[acp] methyl ester + H2O (R10121, EC 4.2.1.59). Catalysed by 3-hydroxyacyl-[acyl-carrier-protein] dehydratase: fabZ.
9. Enoylpimeloyl-[acp] methyl ester => Pimeloyl-[acyl-carrier protein] methyl ester. Enoylpimeloyl-[acp] methyl ester + NADPH + H+ <=> Pimeloyl-[acyl-carrier protein] methyl ester + NADP+ (R10122, EC 1.3.1.10). Catalysed by enoyl-[acyl-carrier protein] reductase I: Q9L42_007995.
10. Pimeloyl-[acyl-carrier protein] methyl ester => Pimeloyl-[acyl-carrier protein]. Pimeloyl-[acyl-carrier protein] methyl ester + H2O <=> Pimeloyl-[acyl-carrier protein] + Methanol (R09725, EC 3.1.1.85). Catalysed by pimeloyl-[acyl-carrier protein] methyl ester esterase: bioH (Q9L42_010355).

Reaction sequence 4
1. L-Glutamyl-tRNA(Glu) => (S)-4-Amino-5-oxopentanoate. Reaction R04109 (hemA), as in step 2 of reaction sequence 1.
2. (S)-4-Amino-5-oxopentanoate => 5-Aminolevulinate. Reaction R02272 (hemL), as in step 3 of reaction sequence 1.
3. 5-Aminolevulinate => Porphobilinogen. Reaction R00036 (hemB), as in step 4 of reaction sequence 1.
4. Porphobilinogen => Hydroxymethylbilane. Reaction R00084 (hemC), as in step 5 of reaction sequence 1.
5. Hydroxymethylbilane => Uroporphyrinogen III. Reaction R03165 (Q9L42_007230, Q9L42_007235), as in step 6 of reaction sequence 1.
6. Uroporphyrinogen III => Precorrin 2. 2 S-Adenosyl-L-methionine + Uroporphyrinogen III <=> 2 S-Adenosyl-L-homocysteine + Precorrin 2 (R03194, EC 2.1.1.107). Catalysed by uroporphyrin-III C-methyltransferase / precorrin-2 dehydrogenase / sirohydrochlorin ferrochelatase: cysG (Q9L42_016010); uroporphyrinogen III methyltransferase / synthase: Q9L42_007235.
7. Precorrin 2 => Sirohydrochlorin. Precorrin 2 + NAD+ <=> Sirohydrochlorin + NADH + H+ (R03947, EC 1.3.1.76). Catalysed by uroporphyrin-III C-methyltransferase / precorrin-2 dehydrogenase / sirohydrochlorin ferrochelatase: cysG.
8. Sirohydrochlorin => Siroheme. Siroheme + 2 H+ <=> Fe2+ + Sirohydrochlorin (R02864, EC 4.99.1.4). Catalysed by uroporphyrin-III C-methyltransferase / precorrin-2 dehydrogenase / sirohydrochlorin ferrochelatase: cysG.

Reaction sequence 5 (genes listed for only part of it)
1. GTP => Formamidopyrimidine nucleoside triphosphate. GTP + H2O <=> Formamidopyrimidine nucleoside triphosphate (R00428, EC 3.5.4.16). Catalysed by GTP cyclohydrolase IA: folE (Q9L42_015585).
2. Formamidopyrimidine nucleoside triphosphate => 2,5-Diaminopyrimidine nucleoside triphosphate. Formamidopyrimidine nucleoside triphosphate + H2O <=> 2,5-Diaminopyrimidine nucleoside triphosphate + Formate (R05046, EC 3.5.4.16). Catalysed by GTP cyclohydrolase IA: folE.
3. 2,5-Diaminopyrimidine nucleoside triphosphate <=> 2,5-Diamino-6-(5'-triphosphoryl-3',4'-trihydroxy-2'-oxopentyl)-amino-4-oxopyrimidine (R05048, EC 3.5.4.16). Catalysed by GTP cyclohydrolase IA: folE.
4. 2,5-Diamino-6-(5'-triphosphoryl-3',4'-trihydroxy-2'-oxopentyl)-amino-4-oxopyrimidine => 7,8-Dihydroneopterin 3'-triphosphate. 7,8-Dihydroneopterin 3'-triphosphate + H2O <=> 2,5-Diamino-6-(5'-triphosphoryl-3',4'-trihydroxy-2'-oxopentyl)-amino-4-oxopyrimidine (R04639, EC 3.5.4.16). Catalysed by GTP cyclohydrolase IA: folE.
5. 7,8-Dihydroneopterin 3'-triphosphate => Dihydroneopterin phosphate. Reaction R04638. No gene is listed for this step.
6. Dihydroneopterin phosphate => 7,8-Dihydroneopterin. Reaction R04621. No gene is listed for this step.
* Alternative to steps 5-6: 7,8-Dihydroneopterin 3'-triphosphate => 7,8-Dihydroneopterin. 7,8-Dihydroneopterin 3'-triphosphate + 3 H2O <=> 7,8-Dihydroneopterin + 3 Orthophosphate (R04620, EC 3.1.3.1). Catalysed by alkaline phosphatase: Q9L42_012370.
7. 7,8-Dihydroneopterin => 6-(Hydroxymethyl)-7,8-dihydropterin. 7,8-Dihydroneopterin <=> Glycolaldehyde + 6-(Hydroxymethyl)-7,8-dihydropterin (R03504, EC 4.1.2.25). Catalysed by 7,8-dihydroneopterin aldolase/epimerase/oxygenase: folB (Q9L42_004855).
8. 6-(Hydroxymethyl)-7,8-dihydropterin => 6-Hydroxymethyl-7,8-dihydropterin diphosphate. ATP + 6-(Hydroxymethyl)-7,8-dihydropterin <=> AMP + 6-Hydroxymethyl-7,8-dihydropterin diphosphate (R03503, EC 2.7.6.3). Catalysed by 2-amino-4-hydroxy-6-hydroxymethyldihydropteridine diphosphokinase: folK (Q9L42_004850), folK (Q9L42_006800).
9. From the product of step 7: 6-(Hydroxymethyl)-7,8-dihydropterin => Dihydropteroate. 6-(Hydroxymethyl)-7,8-dihydropterin + 4-Aminobenzoate <=> Dihydropteroate + H2O (R03066, EC 2.5.1.15). Catalysed by dihydropteroate synthase: folP (Q9L42_015775).
10. From the product of step 8: 6-Hydroxymethyl-7,8-dihydropterin diphosphate => Dihydropteroate. 6-Hydroxymethyl-7,8-dihydropterin diphosphate + 4-Aminobenzoate <=> Diphosphate + Dihydropteroate (R03067, EC 2.5.1.15). Catalysed by dihydropteroate synthase: folP.
11. Dihydropteroate => Dihydrofolate. ATP + Dihydropteroate + L-Glutamate <=> ADP + Orthophosphate + Dihydrofolate (R02237, EC 6.3.2.12, 6.3.2.17). Catalysed by dihydrofolate synthase / folylpolyglutamate synthase: folC (Q9L42_011685).
12. Dihydrofolate <=> Tetrahydrofolate. Tetrahydrofolate + NAD+ <=> Dihydrofolate + NADH + H+ (R00936, EC 1.5.1.3). Catalysed by dihydrofolate reductase: folA (Q9L42_003545). Alternatively: Tetrahydrofolate + NADP+ <=> Dihydrofolate + NADPH + H+ (R00939, EC 1.5.1.3). Catalysed by dihydrofolate reductase: folA.

Reaction sequence 6
1. UMP <=> UDP. ATP + UMP <=> ADP + UDP (R00158, EC 2.7.4.22). Catalysed by uridylate kinase: pyrH (Q9L42_011115).
2. UDP <=> UTP. ATP + UDP <=> ADP + UTP (R00156, EC 2.7.4.6). Catalysed by nucleoside-diphosphate kinase: ndk (Q9L42_020045).
3. UTP => CTP. ATP + UTP + Ammonia <=> ADP + Orthophosphate + CTP (R00571, EC 6.3.4.2). Catalysed by CTP synthase: Q9L42_010085. Alternatively: ATP + UTP + L-Glutamine + H2O <=> ADP + Orthophosphate + CTP + L-Glutamate (R00573, EC 6.3.4.2). Catalysed by CTP synthase: Q9L42_010085.
4. CTP <=> CDP. ATP + CDP <=> ADP + CTP (R00570, EC 2.7.4.6). Catalysed by nucleoside-diphosphate kinase: ndk.

Reaction sequence 7
1. L-Aspartate => Iminoaspartate. L-Aspartate + Oxygen <=> Iminoaspartate + Hydrogen peroxide (R00481, EC 1.4.3.16). Catalysed by L-aspartate oxidase: nadB (Q9L42_017155).
2. Iminoaspartate => Quinolinate. Quinolinate + 2 H2O + Orthophosphate <=> Iminoaspartate + Glycerone phosphate (R04292, EC 2.5.1.72). Catalysed by quinolinate synthase: nadA (Q9L42_016805).
3. Quinolinate => Nicotinate D-ribonucleotide. Nicotinate D-ribonucleotide + Diphosphate + CO2 <=> Quinolinate + 5-Phospho-alpha-D-ribose 1-diphosphate (R03348, EC 2.4.2.19). Catalysed by nicotinate-nucleotide pyrophosphorylase (carboxylating): nadC (Q9L42_003255).
4. Nicotinate D-ribonucleotide => Deamino-NAD+. ATP + Nicotinate D-ribonucleotide <=> Diphosphate + Deamino-NAD+ (R03005, EC 2.7.7.18). Catalysed by nicotinate-nucleotide adenylyltransferase: nadD (Q9L42_016330).
5. Deamino-NAD+ => NAD+. ATP + Deamino-NAD+ + L-Glutamine + H2O <=> AMP + Diphosphate + NAD+ + L-Glutamate (R00257, EC 6.3.5.1). Catalysed by NAD+ synthase (glutamine-hydrolysing): Q9L42_002375.

Reaction sequence 8
1. L-Valine <=> 3-Methyl-2-oxobutanoic acid. L-Valine + 2-Oxoglutarate <=> 3-Methyl-2-oxobutanoic acid + L-Glutamate (R01214, EC 2.6.1.42). Catalysed by branched-chain amino acid aminotransferase: Q9L42_002495.
2. 3-Methyl-2-oxobutanoic acid => 2-Dehydropantoate. 5,10-Methylenetetrahydrofolate + 3-Methyl-2-oxobutanoic acid + H2O <=> Tetrahydrofolate + 2-Dehydropantoate (R01226, EC 2.1.2.11). Catalysed by 3-methyl-2-oxobutanoate hydroxymethyltransferase: panB (Q9L42_006805).
3. 2-Dehydropantoate => (R)-Pantoate. (R)-Pantoate + NADP+ <=> 2-Dehydropantoate + NADPH + H+ (R02472, EC 1.1.1.169). Catalysed by 2-dehydropantoate 2-reductase: Q9L42_001450.
4. New starting compound: L-Aspartate => beta-Alanine. L-Aspartate <=> beta-Alanine + CO2 (R00489, EC 4.1.1.11). Catalysed by aspartate 1-decarboxylase: panD (Q9L42_006820).
5. (R)-Pantoate + beta-Alanine => Pantothenate. ATP + (R)-Pantoate + beta-Alanine <=> AMP + Diphosphate + Pantothenate (R02473, EC 6.3.2.1). Catalysed by pantoate--beta-alanine ligase: panC (Q9L42_006810).

Reaction sequence 9
1. Pantothenate => D-4'-Phosphopantothenate. ATP + Pantothenate <=> ADP + D-4'-Phosphopantothenate (R03018, EC 2.7.1.33). Catalysed by type III pantothenate kinase: Q9L42_014315.
2. D-4'-Phosphopantothenate => (R)-4'-Phosphopantothenoyl-L-cysteine. CTP + D-4'-Phosphopantothenate + L-Cysteine <=> CMP + Diphosphate + (R)-4'-Phosphopantothenoyl-L-cysteine (R04231, EC 6.3.2.5). Catalysed by phosphopantothenoylcysteine decarboxylase / phosphopantothenate---cysteine ligase: coaBC (Q9L42_006075).
3. (R)-4'-Phosphopantothenoyl-L-cysteine => Pantetheine 4'-phosphate. (R)-4'-Phosphopantothenoyl-L-cysteine <=> Pantetheine 4'-phosphate + CO2 (R03269, EC 4.1.1.36). Catalysed by phosphopantothenoylcysteine decarboxylase / phosphopantothenate---cysteine ligase: coaBC.
4. Pantetheine 4'-phosphate => Dephospho-CoA. ATP + Pantetheine 4'-phosphate <=> Diphosphate + Dephospho-CoA (R03035, EC 2.7.7.3). Catalysed by pantetheine-phosphate adenylyltransferase: coaD (Q9L42_007005).
5. Dephospho-CoA => CoA. ATP + Dephospho-CoA <=> ADP + CoA (R00130, EC 2.7.1.24). Catalysed by dephospho-CoA kinase: coaE (Q9L42_006720).

Reaction sequence 10
1. Pimeloyl-[acyl-carrier protein] => 8-Amino-7-oxononanoate. Pimeloyl-[acyl-carrier protein] + L-Alanine <=> 8-Amino-7-oxononanoate + Acyl-carrier protein + CO2 (R10124, EC 2.3.1.47). Catalysed by 8-amino-7-oxononanoate synthase: bioF (Q9L42_010350).
2. New starting compound: Pimeloyl-CoA => 8-Amino-7-oxononanoate. Pimeloyl-CoA + L-Alanine <=> 8-Amino-7-oxononanoate + CoA + CO2 (R03210, EC 2.3.1.47). Catalysed by 8-amino-7-oxononanoate synthase: bioF.
3. 8-Amino-7-oxononanoate => 7,8-Diaminononanoate. S-Adenosyl-L-methionine + 8-Amino-7-oxononanoate <=> S-Adenosyl-4-methylthio-2-oxobutanoate + 7,8-Diaminononanoate (R03231, EC 2.6.1.62). Catalysed by adenosylmethionine---8-amino-7-oxononanoate aminotransferase: bioA (Q9L42_003190).
4. 7,8-Diaminononanoate => Dethiobiotin. ATP + 7,8-Diaminononanoate + CO2 <=> ADP + Orthophosphate + Dethiobiotin (R03182, EC 6.3.3.3). Catalysed by dethiobiotin synthetase: bioD (Q9L42_010365).
5. Dethiobiotin => Biotin. Dethiobiotin + Sulfur donor + 2 S-Adenosyl-L-methionine + 2 e- + 2 H+ <=> Biotin + 2 L-Methionine + 2 5'-Deoxyadenosine (R01078, EC 2.8.1.6). Catalysed by biotin synthase: bioB (Q9L42_010345).

Reaction sequence 11
1. GTP => (8S)-3',8-Cyclo-7,8-dihydroguanosine 5'-triphosphate. GTP + S-Adenosyl-L-methionine + Reduced acceptor <=> (8S)-3',8-Cyclo-7,8-dihydroguanosine 5'-triphosphate + 5'-Deoxyadenosine + L-Methionine + Acceptor (R09394, EC 4.1.99.22). Catalysed by GTP 3',8-cyclase: moaA (Q9L42_009020).
2. (8S)-3',8-Cyclo-7,8-dihydroguanosine 5'-triphosphate => Precursor Z. (8S)-3',8-Cyclo-7,8-dihydroguanosine 5'-triphosphate + H2O <=> Precursor Z + Diphosphate (R11372, EC 4.6.1.17). Catalysed by cyclic pyranopterin monophosphate synthase: moaC (Q9L42_008900).
3. Precursor Z => Molybdopterin. Precursor Z + 2 Thiocarboxy-[sulfur-carrier protein] <=> Molybdopterin + 2 Sulfur-carrier protein (R09395, EC 2.8.1.12). Catalysed by molybdopterin synthase catalytic subunit: Q9L42_008910.
4. Molybdopterin => Adenylated molybdopterin. ATP + Molybdopterin <=> Diphosphate + Adenylated molybdopterin (R09726, EC 2.7.7.75). Catalysed by molybdopterin adenylyltransferase: moaB (Q9L42_006200).
5. Adenylated molybdopterin => Molybdoenzyme molybdenum cofactor. Adenylated molybdopterin + Molybdate <=> Molybdoenzyme molybdenum cofactor + AMP + H2O (R09735, EC 2.10.1.1). Catalysed by molybdopterin molybdotransferase: glp (Q9L42_011570), glp (Q9L42_012035).

Reaction sequence 12
1. IMP => N6-(1,2-Dicarboxyethyl)-AMP. GTP + IMP + L-Aspartate <=> GDP + Orthophosphate + N6-(1,2-Dicarboxyethyl)-AMP (R01135, EC 6.3.4.4). Catalysed by adenylosuccinate synthase: Q9L42_016665.
2. N6-(1,2-Dicarboxyethyl)-AMP => AMP. N6-(1,2-Dicarboxyethyl)-AMP <=> Fumarate + AMP (R01083, EC 4.3.2.2). Catalysed by adenylosuccinate lyase: purB (Q9L42_015880).
3. AMP => ADP. ATP + AMP <=> 2 ADP (R00127, EC 2.7.4.3). Catalysed by adenylate kinase: adk (Q9L42_019865).
4. ADP => ATP. ATP + NDP <=> ADP + Nucleoside triphosphate (R00331, EC 2.7.4.6). Catalysed by nucleoside-diphosphate kinase: ndk.

Reaction sequence 13
1. Tetrahydrofolate => 5,10-Methylenetetrahydrofolate. 5,10-Methylenetetrahydrofolate + Glycine + H2O <=> Tetrahydrofolate + L-Serine (R00945, EC 2.1.2.1). Catalysed by glycine hydroxymethyltransferase: glyA (Q9L42_001155).
2. 5,10-Methylenetetrahydrofolate <=> 5,10-Methenyltetrahydrofolate. 5,10-Methylenetetrahydrofolate + NADP+ <=> 5,10-Methenyltetrahydrofolate + NADPH (R01220, EC 1.5.1.5). Catalysed by methylenetetrahydrofolate/methylenetetrahydromethanopterin dehydrogenase (NADP+): Q9L42_001145.
3. 5,10-Methenyltetrahydrofolate <=> 10-Formyltetrahydrofolate. 5,10-Methenyltetrahydrofolate + H2O <=> 10-Formyltetrahydrofolate + H+ (R01655, EC 3.5.4.9). Catalysed by methenyltetrahydrofolate cyclohydrolase: fchA (Q9L42_019260).
4. 10-Formyltetrahydrofolate => Tetrahydrofolate. Tetrahydrofolate + Formate + ATP <=> ADP + Orthophosphate + 10-Formyltetrahydrofolate (R00943, EC 6.3.4.3). Catalysed by formate--tetrahydrofolate ligase: Q9L42_001160.

Reaction sequence 14
1. Octanoyl-[acp] => [Lipoyl-carrier protein E2]-N6-octanoyl-L-lysine. Octanoyl-[acp] + Lipoyl-carrier protein E2 <=> [Lipoyl-carrier protein E2]-N6-octanoyl-L-lysine + Acyl-carrier protein (R12427, EC 2.3.1.181). Catalysed by lipoyl(octanoyl) transferase: lipB (Q9L42_001770).
2. [Lipoyl-carrier protein E2]-N6-octanoyl-L-lysine => Enzyme N6-(dihydrolipoyl)lysine. [Lipoyl-carrier protein E2]-N6-octanoyl-L-lysine + [Fe-S] cluster scaffold protein carrying a [4Fe-4S]2+ cluster + 2 S-Adenosyl-L-methionine + 2 Reduced [2Fe-2S] ferredoxin + 8 H+ <=> Enzyme N6-(dihydrolipoyl)lysine + [Fe-S] cluster scaffold protein + 2 Hydrogen sulfide + 4 Fe2+ + 2 L-Methionine + 2 5'-Deoxyadenosine + 2 Oxidized [2Fe-2S] ferredoxin (R12423, EC 2.8.1.8). Catalysed by lipoyl synthase: lipA (Q9L42_001765).
3. From the substrate of step 1: Octanoyl-[acp] => [Glycine cleavage system H]-N6-octanoyl-L-lysine. Octanoyl-[acp] + Glycine cleavage system H <=> [Glycine cleavage system H]-N6-octanoyl-L-lysine + Acyl-carrier protein (R12428, EC 2.3.1.181). Catalysed by lipoyl(octanoyl) transferase: lipB.
4. [Glycine cleavage system H]-N6-octanoyl-L-lysine => Dihydrolipoylprotein. [Glycine cleavage system H]-N6-octanoyl-L-lysine + [Fe-S] cluster scaffold protein carrying a [4Fe-4S]2+ cluster + 2 S-Adenosyl-L-methionine + 2 Reduced [2Fe-2S] ferredoxin + 8 H+ <=> Dihydrolipoylprotein + [Fe-S] cluster scaffold protein + 2 Hydrogen sulfide + 4 Fe2+ + 2 L-Methionine + 2 5'-Deoxyadenosine + 2 Oxidized [2Fe-2S] ferredoxin (R12424, EC 2.8.1.8). Catalysed by lipoyl synthase: lipA.

Reaction sequence 15
1. L-Glutamate => gamma-L-Glutamyl-L-cysteine. ATP + L-Glutamate + L-Cysteine <=> ADP + Orthophosphate + gamma-L-Glutamyl-L-cysteine (R00894, EC 6.3.2.2). Catalysed by glutamate---cysteine ligase: gshA (Q9L42_007920).
2. gamma-L-Glutamyl-L-cysteine => Glutathione. ATP + gamma-L-Glutamyl-L-cysteine + Glycine <=> ADP + Orthophosphate + Glutathione (R00497, EC 6.3.2.3). Catalysed by glutathione synthase: gshB (Q9L42_006175).

Reaction sequence 16
1. Uroporphyrinogen III => Precorrin 2. Reaction R03194 (cysG, Q9L42_007235), as in step 6 of reaction sequence 4.
2. Precorrin 2 => Sirohydrochlorin. Reaction R03947 (cysG), as in step 7 of reaction sequence 4.
3. Sirohydrochlorin => Cobalt-sirohydrochlorin. Sirohydrochlorin + Cobalt ion <=> Cobalt-sirohydrochlorin + 2 H+ (R05807, EC 4.99.1.3). Catalysed by sirohydrochlorin cobaltochelatase: Q9L42_014785.
4. Cobalt-sirohydrochlorin => Cobalt-factor III. Cobalt-sirohydrochlorin + S-Adenosyl-L-methionine <=> Cobalt-factor III + S-Adenosyl-L-homocysteine (R05808, EC 2.1.1.151). Catalysed by precorrin-2/cobalt-factor-2 C20-methyltransferase: cobI (Q9L42_014805).

Name of this pathway: Biosynthesis of cofactors - Methylomarinum roseum
KEGG pathway mech01240
Class: Pathway map
